SRR9220556.asm1 (Gibbons-Lab/2021_microbiome_course_data): Aromatic Compounds Degradation, Toluene Pathway
Organism: an organism or community that the file does not name
9 reactions and 1 gene.
The model file names no subsystems; reactions are grouped by the subsystem or pathway that their identifiers have in BiGG, VMH, KEGG or MetaCyc, so a group may be only a fragment of its pathway.

1. Toluene monooxygenase  pWW0, EC 1.14.13.-
   H+ + Nicotinamide adenine dinucleotide - reduced + O2 + P-methyltoluene -> 4-methylbenzyl alcohol + H2O + Nicotinamide adenine dinucleotide  (cytosol)

2. Benzyl alcohol dehydrogenase, EC 1.1.1.21, 1.1.1.90
   4-methylbenzyl alcohol + Nicotinamide adenine dinucleotide -> P-methylbenzaldehyde + H+ + Nicotinamide adenine dinucleotide - reduced  (cytosol)

3. Benzaldehyde dehydrogenase, EC 1.2.1.28, 1.2.1.3, 1.2.1.7
   P-methylbenzaldehyde + H2O + Nicotinamide adenine dinucleotide -> 2 H+ + Nicotinamide adenine dinucleotide - reduced + P-toluate  (cytosol)

4. Benzoate 1 2 dioxygenase, EC 1.14.12.-, 1.14.12.10
   H+ + Nicotinamide adenine dinucleotide - reduced + O2 + P-toluate -> Cis-1,2-Dihydroxy-4-methylcyclohexa-3,5-diene-1-carboxylate + Nicotinamide adenine dinucleotide  (cytosol)

5. 1 2 dihydrodihydroxybenzoate dehydrogenase, EC 1.3.1.67
   Cis-1,2-Dihydroxy-4-methylcyclohexa-3,5-diene-1-carboxylate + Nicotinamide adenine dinucleotide -> 4-Methylcatechol + CO2 + Nicotinamide adenine dinucleotide - reduced  (cytosol)

6. Catechol 2 3 dioxygenase, EC 1.13.11.2
   4-Methylcatechol + O2 -> H+ + 2-Hydroxy-5-methyl-cis,cis-muconic semialdehyde  (cytosol)

7. 2 hydroxymuconic semi aldehyde  p xylene, EC 3.7.1.9
   H2O + 2-Hydroxy-5-methyl-cis,cis-muconic semialdehyde -> 2-Hydroxy-cis-hex-2,4-dienoate + Formate + H+  (cytosol)

8. 2 oxopent 4 enoate hydratase p xylene, EC 4.2.1.132, 4.2.1.80
   2-Hydroxy-cis-hex-2,4-dienoate + H2O -> 4-Hydroxy-2-oxohexanoic acid  (cytosol)

9. 4-hydroxy-2-oxopentanoate aldolase(p-xylene), EC 4.1.2.n4, 4.1.3.39, 4.1.3.43
   4-Hydroxy-2-oxohexanoic acid -> Propanal + Pyruvate  (cytosol)
   Genes: k141_5_16